Phosphotransferase system (PTS) - Pseudomonas aeruginosa PA1
KEGG pathway paep02060
Organism: Pseudomonas aeruginosa PA1 (Prokaryotes > Bacteria > other Gammaproteobacteria > Pseudomonas)
Projected from a reference pathway through KEGG orthologs, so not all of it need apply to this organism.
Class: Environmental Information Processing > Membrane transport

The phosphoenolpyruvate (PEP)-dependent phosphotransferase system (PTS) is a major mechanism used by bacteria for uptake of carbohydrates, particularly hexoses, hexitols, and disaccharides, where the source of energy is from PEP. The PTS consists of two general components, enzyme I (EI) and histidine phosphocarrier protein (HPr), and of membrane-bound sugar specific permeases (enzymes II). Each enzyme II (EII) complex consists of one or two hydrophobic integral membrane domains (domains C and D) and two hydrophilic domains (domains A and B). EII complexes may exist as distinct proteins or as a single multidomain protein. The PTS catalyzes the uptake of carbohydrates and their conversion into their respective phosphoesters during transport. There are four successive phosphoryl transfers in the PTS. Initial autophosphorylation of EI, using PEP as a substrate, is followed by transfer of the phosphoryl group from EI to HPr. EIIA catalyzes the self-phosphoryl transfer from HPr after which the phosphoryl group is transferred to histidine or cysteine residues of EIIB. The sugar is transported through the membrane-bound EIIC and is phosphorylated by the appropriate sugar-specific EIIB.

## Interactions and regulation (reference wiring, genes placed by orthology)
Key: -> activation, -| inhibition, => induced expression, =| repressed expression, --- binding, -+- dissociation, ..> indirect effect, -/- lost interaction, ... state change.
PA1S_06290 [fruB]/PA1S_07610 [fruB] -> PA1S_07620 [fruA] (phosphorylation)
PA1S_07615 [fruK] is linked to beta-D-Fructose 1,6-bisphosphate (relation type not given)
N-Acetyl-D-glucosamine is linked to PA1S_06285 [nagE] (relation type not given)
PA1S_06285 [nagE] is linked to N-Acetyl-D-glucosamine 6-phosphate (relation type not given)
PA1S_01705 [ptsP] -> PA1S_24230 [ptsO] (phosphorylation)
PA1S_24230 [ptsO] -> PA1S_24220 [ptsN] (phosphorylation)
Nitrogen is linked to PA1S_24220 [ptsN] (relation type not given)

## Genes
PA1S_06285: PTS N-acetyl-D-glucosamine transporter [K02804; EC 2.7.1.193]
PA1S_06290: PTS N-acetyl-D-glucosamine transporter [K23993; EC 2.7.3.9, 2.7.1.202]
PA1S_07610: PTS fructose transporter subunit IIA [K23993; EC 2.7.3.9, 2.7.1.202]
PA1S_07620: PTS fructose transporter subunit IIBC [K02770; EC 2.7.1.202]
PA1S_07615: 1-phosphofructokinase [K00882; EC 2.7.1.56]
PA1S_01705: phosphoenolpyruvate-protein phosphotransferase [K08484; EC 2.7.3.9]
PA1S_24230: phosphocarrier protein HPr [K08485]
PA1S_24220: PTS fructose transporter subunit IIA [K02806; EC 2.7.1.-]

## Compounds on the reference map, across all species
Pyruvate; D-Glucose; Ascorbate; Phosphoenolpyruvate; Sucrose; D-Glucose 6-phosphate; D-Fructose; D-Galactose; N-Acetyl-D-glucosamine; D-Mannose; Cellobiose; Maltose; Lactose; D-Mannose 6-phosphate; D-Glucosamine; D-Glucosamine 6-phosphate; D-Fructose 1,6-bisphosphate; N-Acetyl-D-glucosamine 6-phosphate; Mannitol; D-Mannitol 1-phosphate; alpha,alpha'-Trehalose 6-phosphate; Nitrogen; D-Sorbitol; alpha,alpha-Trehalose; D-Fructose 1-phosphate; Sorbitol 6-phosphate; D-Galactose 6-phosphate; N-Acetyl-D-galactosamine; Salicin; Sorbose; Chitobiose; Galactitol; D-Glucoside; D-Galactosamine; N-Acetylmuramate; Sorbose 1-phosphate; Maltose 6'-phosphate; 2-Amino-2-deoxy-D-gluconate; 6-Phospho-beta-D-glucosyl-(1,4)-D-glucose; Lactose 6'-phosphate; Arbutin; Arbutin 6-phosphate; Salicin 6-phosphate; Galactitol 1-phosphate; N-Acetyl-D-galactosamine 6-phosphate; D-Galactosamine 6-phosphate; 2-O-(alpha-D-Mannosyl)-D-glycerate; L-Ascorbate 6-phosphate; Fructoselysine; Fructoselysine 6-phosphate; Sucrose 6-phosphate; N-Acetylmuramic acid 6-phosphate; 2-O-(6-Phospho-alpha-mannosyl)-D-glycerate; D-Glucosaminate-6-phosphate; Glucoselysine; Glucoselysine-6-phosphate; N,N'-Diacetylchitobiose 6'-phosphate

## Related pathways
Fructose and mannose metabolism
